One subsystem of Path2Models BMID000000142209, a genome-scale metabolic model of Shimwellia blattae (strain ATCC 29907 / DSM 4481 / JCM 1650 / NBRC 105725 / CDC 9005-74): 5 reactions and 9 genes.
The model assigns no subsystems; reactions are grouped by the KEGG pathway of their KEGG reaction, so a group may be only a fragment of its pathway. Arrows are two-way because the pipeline did not curate directions.

1. Taurine, 2-oxoglutarate:O2 oxidoreductase (sulfite-forming), EC 1.14.11.17
   CO(2) + ammonioacetaldehyde + succinate(2-) + HSO(3)(-) <-> 2-oxoglutarate + taurine + dioxygen  (intracellular)
   Genes: EBL_c08890 or EBL_c27570
   KEGG R05320

2. L-glutamate:NAD+ oxidoreductase (deaminating), EC 1.4.1.2, 1.4.1.3, 1.4.1.4
   H2O + NAD(+) + L-glutamate <-> H(+) + NADH(2-) + NH4(+) + 2-oxoglutarate  (intracellular)
   Genes: EBL_c23450 or EBL_c03640 or EBL_c03650
   KEGG R00243

3. L-Alanine:NAD+ oxidoreductase (deaminating), EC 1.4.1.1
   H2O + L-alanine zwitterion + NAD(+) <-> H(+) + NADH(2-) + NH4(+) + pyruvate  (intracellular)
   Genes: EBL_c12640
   KEGG R00396

4. acetyl-CoA:phosphate acetyltransferase, EC 2.3.1.8
   CoA + acetyl phosphate(2-) <-> acetyl-CoA(4-) + phosphate  (intracellular)
   Genes: EBL_c07430 or EBL_c12570
   KEGG R00230

5. ATP:acetate phosphotransferase, EC 2.7.2.1, 2.7.2.15
   acetyl phosphate(2-) + ADP <-> acetate + ATP  (intracellular)
   Genes: EBL_c12580
   KEGG R00315

Subsystem: Taurine and hypotaurine metabolism